Purine Metabolism in Klebsiella pneumoniae
Subsystem of all_models_refined (auz107/DS_Lab), a genome-scale metabolic model of Klebsiella pneumoniae. It holds 6 reactions and 9 genes.

- Adenine + H+ + H2O → Hypoxanthine + Ammonium in the cytosol. adenine deaminase (EC 3.5.4.2), encoded by KPN_02554.
- H2O + NAD+ + Xanthine → H+ + NADH + Urate in the cytosol. xanthine dehydrogenase (EC 1.17.1.4), encoded by KPN_01661.
- 2 H2O + O2 + Urate → Allantoin + CO2 + Hydrogen peroxide in the cytosol. uricase (EC 1.7.3.3), encoded by KPN_01663 and KPN_01666 and KPN_01665 and KPN_01788.
- Allantoin + H2O → Allantoate + H+ in the cytosol. allantoinase (EC 3.5.2.5), encoded by KPN_01787.
- Allantoate + 2 H+ + 2 H2O → CO2 + 2 Ammonium + (-)-Ureidoglycolate in the cytosol. allantoate amidohydrolase (EC 3.5.3.9), encoded by KPN_01761.
- 2 H+ + H2O + (-)-Ureidoglycolate → CO2 + Glyoxylate + 2 Ammonium in the cytosol. Ureidoglycolate hydrolase (EC 3.5.1.116, 3.5.3.19), encoded by KPN_01762.

Genes: KPN_02554, KPN_01761, KPN_01787, KPN_01762, KPN_01663, KPN_01666, KPN_01665, KPN_01788, KPN_01661